Cardiolipin Biosynthesis CL(10:0/20:0/i-20:0/21:0) (SMP0600880)

Organism: Rattus norvegicus
Category: Metabolite Pathway / Metabolic
Propagated by homology from SMP0179019

Description:
Cardiolipin (CL) is an important component of the inner mitochondrial membrane where it constitutes about 20% of the total lipid composition. It is essential for the optimal function of numerous enzymes that are involved in mitochondrial energy metabolism (Wikipedia). Cardiolipin biosynthesis occurs mainly in the mitochondria, but there also exists an alternative synthesis route for CDP-diacylglycerol that takes place in the endoplasmic reticulum. This second route may supplement this pathway. All membrane-localized enzymes are coloured dark green in the image. First, dihydroxyacetone phosphate (or glycerone phosphate) from glycolysis is used by the cytosolic enzyme glycerol-3-phosphate dehydrogenase [NAD(+)] to synthesize sn-glycerol 3-phosphate. Second, the mitochondrial outer membrane enzyme glycerol-3-phosphate acyltransferase esterifies an acyl-group to the sn-1 position of sn-glycerol 3-phosphate to form 1-acyl-sn-glycerol 3-phosphate (lysophosphatidic acid or LPA). Third, the enzyme 1-acyl-sn-glycerol-3-phosphate acyltransferase converts LPA into phosphatidic acid (PA or 1,2-diacyl-sn-glycerol 3-phosphate) by esterifying an acyl-group to the sn-2 position of the glycerol backbone. PA is then transferred to the inner mitochondrial membrane to continue cardiolipin synthesis. Fourth, magnesium-dependent phosphatidate cytidylyltransferase catalyzes the conversion of PA into CDP-diacylglycerol. Fifth, CDP-diacylglycerol--glycerol-3-phosphate 3-phosphatidyltransferase synthesizes phosphatidylglycerophosphate (PGP). Sixth, phosphatidylglycerophosphatase and protein-tyrosine phosphatase dephosphorylates PGP to form phosphatidylglycerol (PG). Last, cardiolipin synthase catalyzes the synthesis of cardiolipin by transferring a phosphatidyl group from a second CDP-diacylglycerol to PG. It requires a divalent metal cation cofactor.

References:
PMID 15057822, PMID 22673903, PMID 15489334, PMID 15632090